A KEGG organism pathway
Organism: Streptococcus pneumoniae OXC141 (serotype 3) (Prokaryotes > Bacteria > Bacilli > Streptococcus)
The steps and any description are KEGG's general ones. This genome's genes are matched to them by orthology.

Reaction sequence 1:
1. D-Fructose 6-phosphate => D-Glucosamine 6-phosphate. L-Glutamine + D-Fructose 6-phosphate <=> L-Glutamate + D-Glucosamine 6-phosphate (R00768, EC 2.6.1.16). Catalysed by glutamine---fructose-6-phosphate transaminase (isomerizing): glmS (SPNOXC02860).
2. D-Glucosamine 6-phosphate => alpha-D-Glucosamine 1-phosphate. alpha-D-Glucosamine 1-phosphate <=> D-Glucosamine 6-phosphate (R02060, EC 5.4.2.10). Catalysed by phosphoglucosamine mutase: SPNOXC13690.
3. alpha-D-Glucosamine 1-phosphate => N-Acetyl-alpha-D-glucosamine 1-phosphate. Acetyl-CoA + alpha-D-Glucosamine 1-phosphate <=> CoA + N-Acetyl-alpha-D-glucosamine 1-phosphate (R05332, EC 2.3.1.157). Catalysed by bifunctional UDP-N-acetylglucosamine pyrophosphorylase / glucosamine-1-phosphate N-acetyltransferase: gcaD (SPNOXC08890).
4. N-Acetyl-alpha-D-glucosamine 1-phosphate => UDP-N-acetyl-alpha-D-glucosamine. UTP + N-Acetyl-alpha-D-glucosamine 1-phosphate <=> Diphosphate + UDP-N-acetyl-alpha-D-glucosamine (R00416, EC 2.7.7.23). Catalysed by bifunctional UDP-N-acetylglucosamine pyrophosphorylase / glucosamine-1-phosphate N-acetyltransferase: gcaD.
5. UDP-N-acetyl-alpha-D-glucosamine => UDP-N-acetyl-3-(1-carboxyvinyl)-D-glucosamine. Phosphoenolpyruvate + UDP-N-acetyl-alpha-D-glucosamine <=> UDP-N-acetyl-3-(1-carboxyvinyl)-D-glucosamine + Orthophosphate (R00660, EC 2.5.1.7). Catalysed by UDP-N-acetylglucosamine 1-carboxyvinyltransferase: murZ (SPNOXC09920), murA1 (SPNOXC17250).
6. UDP-N-acetyl-3-(1-carboxyvinyl)-D-glucosamine => UDP-N-acetylmuramate. UDP-N-acetylmuramate + NAD+ <=> UDP-N-acetyl-3-(1-carboxyvinyl)-D-glucosamine + NADH + H+ (R03191, EC 1.3.1.98). Catalysed by UDP-N-acetylmuramate dehydrogenase: murB (SPNOXC12220). Alternatively: UDP-N-acetylmuramate + NADP+ <=> UDP-N-acetyl-3-(1-carboxyvinyl)-D-glucosamine + NADPH + H+ (R03192, EC 1.3.1.98). Catalysed by UDP-N-acetylmuramate dehydrogenase: murB.

Reaction sequence 2:
1. alpha-D-Glucose => alpha-D-Glucose 6-phosphate. ATP + alpha-D-Glucose <=> ADP + alpha-D-Glucose 6-phosphate (R01786, EC 2.7.1.2). Catalysed by glucokinase: glkA (SPNOXC06130).
2. alpha-D-Glucose 6-phosphate => D-Glucose 1-phosphate. D-Glucose 1-phosphate <=> alpha-D-Glucose 6-phosphate (R00959, EC 5.4.2.2). Catalysed by phosphoglucomutase: pgm (SPNOXC03620), pgmA (SPNOXC13110).
3. D-Glucose 1-phosphate => UDP-glucose. UTP + D-Glucose 1-phosphate <=> Diphosphate + UDP-glucose (R00289, EC 2.7.7.9). Catalysed by UTP--glucose-1-phosphate uridylyltransferase: cap3C (SPNOXC03610), hasC (SPNOXC18450).

Reaction sequence 3:
1. alpha-D-Galactose => alpha-D-Galactose 1-phosphate. ATP + alpha-D-Galactose <=> ADP + alpha-D-Galactose 1-phosphate (R01092, EC 2.7.1.6). Catalysed by galactokinase: galK (SPNOXC16260).
2. alpha-D-Galactose 1-phosphate => UDP-alpha-D-galactose. UDP-glucose + alpha-D-Galactose 1-phosphate <=> D-Glucose 1-phosphate + UDP-alpha-D-galactose (R00955, EC 2.7.7.12). Catalysed by UDPglucose--hexose-1-phosphate uridylyltransferase: galT (SPNOXC16250).

Reaction sequence 4:
1. UDP-N-acetyl-alpha-D-glucosamine => UDP-2-acetamido-4-dehydro-2,6-dideoxyglucose. UDP-N-acetyl-alpha-D-glucosamine <=> UDP-2-acetamido-4-dehydro-2,6-dideoxyglucose + H2O (R10266, EC 4.2.1.135). Catalysed by UDP-N-acetylglucosamine 4,6-dehydratase: SPNOXC01300.
2. UDP-2-acetamido-4-dehydro-2,6-dideoxyglucose => UDP-2-acetamido-4-amino-2,4,6-trideoxy-D-galactose. UDP-2-acetamido-4-dehydro-2,6-dideoxyglucose + L-Glutamate <=> UDP-2-acetamido-4-amino-2,4,6-trideoxy-D-galactose + 2-Oxoglutarate (R13442, EC 2.6.1.-). Catalysed by UDP-4-amino-4,6-dideoxy-N-acetyl-beta-L-altrosamine / UDP-2-acetamido-4-dehydro-2,6-dideoxyglucose transaminase: SPNOXC16110.

Further reactions:
D-Fructose 6-phosphate <=> D-Mannose 6-phosphate. D-Mannose 6-phosphate <=> D-Fructose 6-phosphate (R00772, EC 5.3.1.8). Catalysed by mannose-6-phosphate isomerase: pmi (SPNOXC06670).
UDP-glucose => UDP-glucuronate. UDP-glucose + H2O + 2 NAD+ <=> UDP-glucuronate + 2 NADH + 2 H+ (R00286, EC 1.1.1.22). Catalysed by UDPglucose 6-dehydrogenase: ugd (SPNOXC03590).
UDP-glucose <=> UDP-alpha-D-galactose (R00291, EC 5.1.3.2). Catalysed by UDP-glucose 4-epimerase: galE (SPNOXC14110), SPNOXC16390.
D-Glucose 1-phosphate => ADP-glucose. ATP + D-Glucose 1-phosphate <=> Diphosphate + ADP-glucose (R00948, EC 2.7.7.27). Catalysed by glucose-1-phosphate adenylyltransferase: glgC (SPNOXC10270), SPNOXC10280.
alpha-D-Glucose 6-phosphate <=> D-Fructose 6-phosphate (R13199, EC 5.3.1.9). Catalysed by glucose-6-phosphate isomerase: pgi (SPNOXC18250).
D-Fructose => D-Fructose 6-phosphate. ATP + D-Fructose <=> ADP + D-Fructose 6-phosphate (R00760, EC 2.7.1.4). Catalysed by fructokinase: scrK (SPNOXC15140).

The pathway described above: Biosynthesis of nucleotide sugars - Streptococcus pneumoniae OXC141 (serotype 3)
KEGG pathway snx01250
Class: Pathway map

Modules complete in this genome:
UDP-Glc biosynthesis, Glc => UDP-Glc (M00549)
UDP-Gal biosynthesis, Gal => UDP-Gal (M00554)
UDP-GlcNAc biosynthesis, prokaryotes, Fru-6P => UDP-GlcNAc (M00909)
UDP-MurNAc biosynthesis, Fru-6P => UDP-MurNAc (M00995)
UDP-D-FucNAc4N biosynthesis, UDP-GlcNAc => UDP-D-FucNAc4N (M01037)
